L-tryptophan biosynthesis in an organism or community that the file does not name
Subsystem of bin_001 (David-Lee86/min-com-choc), a genome-scale metabolic model of an organism or community that the file does not name. It holds 6 reactions and 5 genes.

- chorismate + L-glutamine -> H+ + anthranilate + L-glutamate + pyruvate in the cytosol. Chorismate pyruvate-lyase (amino-accepting), encoded by (bin_001_contig8_71807_72919_+) or (bin_001_contig8_71204_71800_+) or (bin_001_contig8_69690_71162_+).
- anthranilate + 5-phospho-α-D-ribose 1-diphosphate -> N-(5-phosphoribosyl)-anthranilate + diphosphate in the cytosol. N-(5-Phospho-D-ribosyl)anthranilate:pyrophosphate, encoded by bin_001_contig8_71807_72919_+.
- N-(5-phosphoribosyl)-anthranilate -> 1-(2-carboxyphenylamino)-1-deoxy-D-ribulose 5-phosphate in the cytosol. N-(5-Phospho-beta-D-ribosyl)anthranilate ketol-isomerase, encoded by bin_001_contig18_43950_44594_-.
- H+ + 1-(2-carboxyphenylamino)-1-deoxy-D-ribulose 5-phosphate -> (1S,2R)-1-C-(indol-3-yl)glycerol 3-phosphate + CO2 + H2O in the cytosol. 1-(2-Carboxyphenylamino)-1-deoxy-D-ribulose-5-phosphate, encoded by bin_001_contig8_72916_73830_+.
- (1S,2R)-1-C-(indol-3-yl)glycerol 3-phosphate -> indole + D-glyceraldehyde 3-phosphate in the cytosol. (1S,2R)-1-C-(indol-3-yl)glycerol 3-phosphate, no gene assigned.
- L-serine + indole -> L-tryptophan + H2O in the cytosol. L-Serine hydro-lyase (adding indoleglycerol-phosphate), no gene assigned.

Genes: bin_001_contig8_72916_73830_+, bin_001_contig8_71807_72919_+, bin_001_contig8_71204_71800_+, bin_001_contig8_69690_71162_+, bin_001_contig18_43950_44594_-